# Biosynthesis of secondary metabolites - Klebsiella pneumoniae subsp. pneumoniae NTUH-K2044 (serotype K1) (part 3 of 3)
KEGG pathway kpu01110
Organism: Klebsiella pneumoniae subsp. pneumoniae NTUH-K2044 (serotype K1) (Prokaryotes > Bacteria > Enterobacteria > Klebsiella)
Genes are placed on KEGG's reference pathway by orthology. The organism may not use every step.

Further reactions:
- N-Methylputrescine <=> 1-Methylpyrrolinium. N-Methylputrescine + Oxygen + H+ <=> 1-Methylpyrrolinium + Hydrogen peroxide + Ammonia (R04027, EC 1.4.3.21). Catalysed by primary-amine oxidase: tynA.
- S-Adenosylmethioninamine + Putrescine <=> Spermidine. S-Adenosylmethioninamine + Putrescine <=> 5'-Methylthioadenosine + Spermidine (R01920, EC 2.5.1.16). Catalysed by spermidine synthase: speE (KP1_0952).
- sn-Glycerol 3-phosphate <=> Glycerone phosphate. sn-Glycerol 3-phosphate + NAD+ <=> Glycerone phosphate + NADH + H+ (R00842, EC 1.1.1.94). Catalysed by glycerol-3-phosphate dehydrogenase (NAD(P)+): gpsA (KP1_5301).
- sn-Glycerol 3-phosphate <=> Glycerone phosphate. sn-Glycerol 3-phosphate + NADP+ <=> Glycerone phosphate + NADPH + H+ (R00844, EC 1.1.1.94). Catalysed by glycerol-3-phosphate dehydrogenase (NAD(P)+): gpsA.
- sn-Glycerol 3-phosphate <=> Glycerone phosphate. sn-Glycerol 3-phosphate + FAD <=> Glycerone phosphate + FADH2 (R00848, EC 1.1.5.3). Catalysed by glycerol-3-phosphate dehydrogenase: glpA (KP1_3882), glpD (KP1_5126); glycerol-3-phosphate dehydrogenase subunit B: glpB (KP1_3883); glycerol-3-phosphate dehydrogenase subunit C: glpC (KP1_3884).
- sn-Glycerol 3-phosphate <=> 1-Acyl-sn-glycerol 3-phosphate. sn-Glycerol 3-phosphate + Acyl-CoA <=> 1-Acyl-sn-glycerol 3-phosphate + CoA (R00851, EC 2.3.1.15). Catalysed by glycerol-3-phosphate O-acyltransferase: plsB (KP1_0281).
- sn-Glycerol 3-phosphate <=> 1-Acyl-sn-glycerol 3-phosphate. Acyl phosphate + sn-Glycerol 3-phosphate <=> 1-Acyl-sn-glycerol 3-phosphate + Orthophosphate (R12241, EC 2.3.1.275). Catalysed by acyl phosphate:glycerol-3-phosphate acyltransferase: KP1_4750.
- D-Ribulose 5-phosphate <=> D-Xylulose 5-phosphate (R01529, EC 5.1.3.1). Catalysed by ribulose-phosphate 3-epimerase: rpe (KP1_5087).
- 2-Polyprenyl-6-methoxyphenol <=> 2-Polyprenyl-6-methoxy-1,4-benzoquinone. 2-Polyprenyl-6-methoxyphenol + Oxygen <=> 2-Polyprenyl-6-methoxy-1,4-benzoquinone + H2O (R08773, EC 1.14.13.-). Catalysed by 2-octaprenyl-6-methoxyphenol hydroxylase: ubiH.
- 2-Polyprenyl-6-methoxy-1,4-benzoquinone <=> 2-Polyprenyl-3-methyl-6-methoxy-1,4-benzoquinone. 2-Polyprenyl-6-methoxy-1,4-benzoquinone + S-Adenosyl-L-methionine <=> 2-Polyprenyl-3-methyl-6-methoxy-1,4-benzoquinone + S-Adenosyl-L-homocysteine (R08774). Catalysed by demethylmenaquinone methyltransferase / 2-methoxy-6-polyprenyl-1,4-benzoquinol methylase: ubiE.
- 2-Polyprenyl-3-methyl-6-methoxy-1,4-benzoquinone <=> 2-Polyprenyl-3-methyl-5-hydroxy-6-methoxy-1,4-benzoquinone. 2-Polyprenyl-3-methyl-6-methoxy-1,4-benzoquinone + Reduced acceptor + Oxygen <=> 2-Polyprenyl-3-methyl-5-hydroxy-6-methoxy-1,4-benzoquinone + Acceptor + H2O (R08775, EC 1.14.13.-). Catalysed by 3-demethoxyubiquinol 3-hydroxylase: ubiF.
- D-Fructose 6-phosphate <=> D-Fructose 1,6-bisphosphate. ATP + D-Fructose 6-phosphate <=> ADP + D-Fructose 1,6-bisphosphate (R00756, EC 2.7.1.11). Catalysed by 6-phosphofructokinase 1: KP1_0050, pfkA (KP1_0082); 6-phosphofructokinase 2: pfkB (KP1_3290).
- D-Fructose 1,6-bisphosphate <=> Glycerone phosphate + D-Glyceraldehyde 3-phosphate (R01068, EC 4.1.2.13). Catalysed by fructose-bisphosphate aldolase, class II: KP1_0053, KP1_1211, fbaA (KP1_4642); fructose-bisphosphate aldolase, class I: fbaB (KP1_3767).
- D-Glyceraldehyde 3-phosphate <=> Glycerone phosphate (R01015, EC 5.3.1.1). Catalysed by triosephosphate isomerase (TIM): tpiA (KP1_5362).
- D-Glyceraldehyde 3-phosphate <=> 3-Phospho-D-glyceroyl phosphate. D-Glyceraldehyde 3-phosphate + Orthophosphate + NAD+ <=> 3-Phospho-D-glyceroyl phosphate + NADH + H+ (R01061, EC 1.2.1.12). Catalysed by glyceraldehyde 3-phosphate dehydrogenase (phosphorylating): gapA (KP1_2222), gapA (KP1_2510).
- D-Glyceraldehyde 3-phosphate + D-Fructose 6-phosphate <=> D-Erythrose 4-phosphate + D-Xylulose 5-phosphate. D-Fructose 6-phosphate + D-Glyceraldehyde 3-phosphate <=> D-Erythrose 4-phosphate + D-Xylulose 5-phosphate (R01067, EC 2.2.1.1). Catalysed by transketolase: KP1_1544, KP1_1545, KP1_1783, KP1_1784, tktA (KP1_2123), tktB (KP1_4050), tktA (KP1_4645).
- D-Glyceraldehyde 3-phosphate + Sedoheptulose 7-phosphate <=> D-Xylulose 5-phosphate + D-Ribose 5-phosphate. Sedoheptulose 7-phosphate + D-Glyceraldehyde 3-phosphate <=> D-Ribose 5-phosphate + D-Xylulose 5-phosphate (R01641, EC 2.2.1.1). Catalysed by transketolase: KP1_1544, KP1_1545, KP1_1783, KP1_1784, tktA, tktB.
- D-Ribose 5-phosphate <=> 5-Phospho-alpha-D-ribose 1-diphosphate. ATP + D-Ribose 5-phosphate <=> AMP + 5-Phospho-alpha-D-ribose 1-diphosphate (R01049, EC 2.7.6.1). Catalysed by ribose-phosphate pyrophosphokinase: prsA (KP1_3354).
- D-Ribose 5-phosphate <=> D-Ribulose 5-phosphate (R01056, EC 5.3.1.6). Catalysed by ribose 5-phosphate isomerase A: rpiA (KP1_4637); ribose 5-phosphate isomerase B: KP1_2121.
- D-Glyceraldehyde 3-phosphate + Sedoheptulose 7-phosphate <=> D-Erythrose 4-phosphate + D-Fructose 6-phosphate. Sedoheptulose 7-phosphate + D-Glyceraldehyde 3-phosphate <=> D-Erythrose 4-phosphate + D-Fructose 6-phosphate (R08575, EC 2.2.1.2). Catalysed by transaldolase: talB (KP1_0827), talA (KP1_2122), talA (KP1_4049).
- D-Fructose 6-phosphate <=> D-Fructose 1,6-bisphosphate. D-Fructose 1,6-bisphosphate + H2O <=> D-Fructose 6-phosphate + Orthophosphate (R00762, EC 3.1.3.11). Catalysed by fructose-1,6-bisphosphatase II: glpX (KP1_5358); fructose-1,6-bisphosphatase I: fbp (KP1_0499).
- L-2-Aminoadipate <=> 2-Oxoadipate. L-2-Aminoadipate + 2-Oxoglutarate <=> 2-Oxoadipate + L-Glutamate (R01939, EC 2.6.1.39). Catalysed by 2-aminoadipate transaminase: KP1_4690.
- 2-Oxoadipate <=> Glutaryl-CoA. 2-Oxoadipate + CoA + NAD+ <=> Glutaryl-CoA + CO2 + NADH + H+ (R01933, EC 1.2.1.-). Catalysed by dihydrolipoyl dehydrogenase: lpdA, acoD; 2-oxoglutarate dehydrogenase E2 component (dihydrolipoamide succinyltransferase): sucB.
- Indole <=> L-Tryptophan. L-Serine + Indole <=> L-Tryptophan + H2O (R00674, EC 4.2.1.20). Catalysed by tryptophan synthase alpha chain: trpA; tryptophan synthase beta chain: trpB.
- S-Adenosyl-L-methionine <=> S-Adenosylmethioninamine. S-Adenosyl-L-methionine + H+ <=> S-Adenosylmethioninamine + CO2 (R00178, EC 4.1.1.50). Catalysed by S-adenosylmethionine decarboxylase: speD (KP1_0951).
- Shikimate <=> 3-Dehydroshikimate. Shikimate + PQQ <=> 3-Dehydroshikimate + PQQH2 (R02415, EC 1.1.5.8). Catalysed by quinate dehydrogenase (quinone): KP1_3018.
- L-Arginine <=> Agmatine. L-Arginine <=> Agmatine + CO2 (R00566, EC 4.1.1.19). Catalysed by arginine decarboxylase: speA (KP1_4649).
- Agmatine <=> Putrescine. Agmatine + H2O <=> Putrescine + Urea (R01157, EC 3.5.3.11). Catalysed by agmatinase: speB (KP1_4648).
- Prephenate <=> 3-(4-Hydroxyphenyl)pyruvate. Prephenate + NAD+ <=> 3-(4-Hydroxyphenyl)pyruvate + CO2 + NADH + H+ (R01728, EC 1.3.1.12). Catalysed by chorismate mutase / prephenate dehydrogenase: tyrA.
- Isocitrate <=> Oxalosuccinate. Isocitrate + NADP+ <=> Oxalosuccinate + NADPH + H+ (R01899, EC 1.1.1.42). Catalysed by isocitrate dehydrogenase: icdA (KP1_2146).
- Oxalosuccinate <=> 2-Oxoglutarate. Oxalosuccinate <=> 2-Oxoglutarate + CO2 (R00268, EC 1.1.1.42). Catalysed by isocitrate dehydrogenase: icdA.
- (S)-Malate <=> Oxaloacetate. (S)-Malate + Quinone <=> Oxaloacetate + Hydroquinone (R00361, EC 1.1.5.4). Catalysed by malate dehydrogenase (quinone): KP1_2571, mqo (KP1_3861).
- (S)-Malate <=> Fumarate. (S)-Malate <=> Fumarate + H2O (R01082, EC 4.2.1.2). Catalysed by fumarate hydratase D: KP1_3227; fumarate hydratase, class I: fumA (KP1_2525), fumB (KP1_2562); fumarate hydratase, class II: fumC (KP1_2526).
- D-Glucose 1-phosphate <=> alpha-D-Glucose 6-phosphate (R00959, EC 5.4.2.2). Catalysed by phosphoglucomutase: pgm (KP1_1664).
- alpha-D-Glucose 6-phosphate <=> beta-D-Glucose 6-phosphate (R02739, EC 5.1.3.15, 5.3.1.9). Catalysed by glucose-6-phosphate 1-epimerase: KP1_2220; glucose-6-phosphate isomerase: pgi (KP1_0264).
- beta-D-Glucose 6-phosphate <=> D-Glucono-1,5-lactone 6-phosphate. beta-D-Glucose 6-phosphate + NADP+ <=> D-Glucono-1,5-lactone 6-phosphate + NADPH + H+ (R02736, EC 1.1.1.363, 1.1.1.49). Catalysed by glucose-6-phosphate 1-dehydrogenase: zwf (KP1_3496).
- D-Glucono-1,5-lactone 6-phosphate <=> 6-Phospho-D-gluconate. D-Glucono-1,5-lactone 6-phosphate + H2O <=> 6-Phospho-D-gluconate (R02035, EC 3.1.1.31). Catalysed by 6-phosphogluconolactonase: ybhE (KP1_0518), ybhE (KP1_1725).
- 6-Phospho-D-gluconate <=> D-Ribulose 5-phosphate. 6-Phospho-D-gluconate + NADP+ <=> D-Ribulose 5-phosphate + CO2 + NADPH + H+ (R01528, EC 1.1.1.44). Catalysed by 6-phosphogluconate dehydrogenase: gnd (KP1_3704).
- 6-Phospho-D-gluconate <=> D-Ribulose 5-phosphate. 6-Phospho-D-gluconate + NAD+ <=> D-Ribulose 5-phosphate + CO2 + NADH + H+ (R10221, EC 1.1.1.343). Catalysed by 6-phosphogluconate dehydrogenase: gnd.
- beta-D-Glucose 6-phosphate <=> D-Glucono-1,5-lactone 6-phosphate. beta-D-Glucose 6-phosphate + NAD+ <=> D-Glucono-1,5-lactone 6-phosphate + NADH + H+ (R10907, EC 1.1.1.363). Catalysed by glucose-6-phosphate 1-dehydrogenase: zwf.
- alpha-D-Glucose 6-phosphate <=> beta-D-Fructose 6-phosphate (R02740, EC 5.3.1.9). Catalysed by glucose-6-phosphate isomerase: pgi.
- alpha-D-Glucose 6-phosphate <=> D-Fructose 6-phosphate (R13199, EC 5.3.1.9). Catalysed by glucose-6-phosphate isomerase: pgi.
- D-Glucose 1-phosphate <=> D-Glucose 6-phosphate (R08639, EC 5.4.2.2). Catalysed by phosphoglucomutase: pgm.
- D-Glucose 6-phosphate <=> D-Glucose. ATP + D-Glucose <=> ADP + D-Glucose 6-phosphate (R00299, EC 2.7.1.2). Catalysed by glucokinase: glk (KP1_3989).
- D-Glucono-1,5-lactone <=> D-Gluconic acid. D-Glucono-1,5-lactone + H2O <=> D-Gluconic acid (R01519, EC 3.1.1.17). Catalysed by gluconolactonase: KP1_5335.
- D-Gluconic acid <=> 6-Phospho-D-gluconate. ATP + D-Gluconic acid <=> ADP + 6-Phospho-D-gluconate (R01737, EC 2.7.1.12). Catalysed by gluconokinase: gntK (KP1_5135).
- D-Glucose <=> D-Glucono-1,5-lactone. D-Glucose + Ubiquinone <=> D-Glucono-1,5-lactone + Ubiquinol (R06620, EC 1.1.5.2). Catalysed by quinoprotein glucose dehydrogenase: gcd (KP1_0958).
- D-Glucose 6-phosphate <=> D-Fructose 6-phosphate (R00771, EC 5.3.1.9). Catalysed by glucose-6-phosphate isomerase: pgi.
- 1D-myo-Inositol 3-phosphate <=> myo-Inositol. 1D-myo-Inositol 3-phosphate + H2O <=> myo-Inositol + Orthophosphate (R01187, EC 3.1.3.25). Catalysed by myo-inositol-1(or 4)-monophosphatase: KP1_0314, KP1_1580, suhB (KP1_4117).
- myo-Inositol <=> 2,4,6/3,5-Pentahydroxycyclohexanone. myo-Inositol + NAD+ <=> 2,4,6/3,5-Pentahydroxycyclohexanone + NADH + H+ (R01183, EC 1.1.1.18). Catalysed by myo-inositol 2-dehydrogenase / D-chiro-inositol 1-dehydrogenase: KP1_0560, KP1_1420.
- Starch <=> D-Glucose 1-phosphate. Starch + Orthophosphate <=> Amylose + D-Glucose 1-phosphate (R02111, EC 2.4.1.1). Catalysed by glycogen phosphorylase: KP1_1976, malP (KP1_5121), glgP (KP1_5127); 4-alpha-glucanotransferase: malQ (KP1_5120); pullulanase: pulA (KP1_0994).
- Starch <=> Maltose + Dextrin. Starch <=> Dextrin + Maltose (R02112, EC 3.2.1.1). Catalysed by alpha-amylase: amyA (KP1_3550), malS (KP1_5283); maltose alpha-D-glucosyltransferase / alpha-amylase: KP1_2898.
- Maltodextrin <=> Maltose. Maltodextrin + H2O <=> Maltose (R11262, EC 3.2.1.1). Catalysed by alpha-amylase: amyA, malS; maltose alpha-D-glucosyltransferase / alpha-amylase: KP1_2898.
- alpha,alpha-Trehalose <=> D-Glucose. alpha,alpha-Trehalose + H2O <=> 2 D-Glucose (R00010, EC 3.2.1.28). Catalysed by alpha,alpha-trehalase: treA (KP1_3426), treF (KP1_5209).
- L-Homoserine <=> O-Succinyl-L-homoserine. Succinyl-CoA + L-Homoserine <=> CoA + O-Succinyl-L-homoserine (R01777, EC 2.3.1.46). Catalysed by homoserine O-succinyltransferase/O-acetyltransferase: metA (KP1_0251).
- O-Succinyl-L-homoserine <=> Succinate + L-Cystathionine. O-Succinyl-L-homoserine + L-Cysteine <=> L-Cystathionine + Succinate (R03260, EC 2.5.1.48). Catalysed by cystathionine gamma-synthase: metB (KP1_0095).
- Succinate <=> Succinyl-CoA. ATP + Succinate + CoA <=> ADP + Orthophosphate + Succinyl-CoA (R00405, EC 6.2.1.5). Catalysed by succinyl-CoA synthetase alpha subunit: sucD (KP1_1690); succinyl-CoA synthetase beta subunit: sucC (KP1_1689).
- Succinate <=> Fumarate. Quinone + Succinate <=> Hydroquinone + Fumarate (R02164, EC 1.3.5.1). Catalysed by succinate dehydrogenase flavoprotein subunit: sdhA (KP1_1685); succinate dehydrogenase iron-sulfur subunit: sdhB (KP1_1686); succinate dehydrogenase cytochrome b subunit: sdhC (KP1_1683); succinate dehydrogenase membrane anchor subunit: sdhD (KP1_1684); succinate dehydrogenase flavoprotein subunit: frdA (KP1_0425); succinate dehydrogenase iron-sulfur subunit: frdB (KP1_0424); succinate dehydrogenase subunit C: frdC (KP1_0423); succinate dehydrogenase subunit D: frdD (KP1_0422).
- L-Threonine <=> Glycine. L-Threonine <=> Glycine + Acetaldehyde (R00751, EC 4.1.2.48). Catalysed by threonine aldolase: ltaE (KP1_1868).
- L-Threonine <=> 2-Oxobutanoate. L-Threonine <=> 2-Oxobutanoate + Ammonia (R00996, EC 4.3.1.19). Catalysed by threonine dehydratase: ilvA, tdcB.
- Fe-coproporphyrin III <=> Coproporphyrin III. Fe-coproporphyrin III + 2 H+ <=> Coproporphyrin III + Fe2+ (R11329, EC 4.99.1.9). Catalysed by protoporphyrin/coproporphyrin ferrochelatase: hemH.
- Aminofructose 6-phosphate <=> Iminoerythrose 4-phosphate. Aminofructose 6-phosphate + D-Ribose 5-phosphate <=> Iminoerythrose 4-phosphate + Sedoheptulose 7-phosphate (R06590, EC 2.2.1.1). Catalysed by transketolase: KP1_1544, KP1_1545, KP1_1783, KP1_1784, tktA, tktB.
- Cadaverine <=> 5-Aminopentanal. Cadaverine + H2O + Oxygen <=> 5-Aminopentanal + Ammonia + Hydrogen peroxide (R06740, EC 1.4.3.21). Catalysed by primary-amine oxidase: tynA.
- AMP <=> ADP. ATP + AMP <=> 2 ADP (R00127, EC 2.7.4.3). Catalysed by adenylate kinase: adk (KP1_1334).
- IMP <=> 1-(5'-Phosphoribosyl)-5-formamido-4-imidazolecarboxamide. IMP + H2O <=> 1-(5'-Phosphoribosyl)-5-formamido-4-imidazolecarboxamide (R01127, EC 3.5.4.10). Catalysed by phosphoribosylaminoimidazolecarboxamide formyltransferase / IMP cyclohydrolase: purH (KP1_0248).
- IMP <=> Xanthosine 5'-phosphate. IMP + NAD+ + H2O <=> Xanthosine 5'-phosphate + NADH + H+ (R01130, EC 1.1.1.205). Catalysed by IMP dehydrogenase: guaB (KP1_4087).
- Xanthosine 5'-phosphate <=> Xanthine. Xanthosine 5'-phosphate + Diphosphate <=> Xanthine + 5-Phospho-alpha-D-ribose 1-diphosphate (R02142, EC 2.4.2.22, 2.4.2.8). Catalysed by hypoxanthine phosphoribosyltransferase: hpt (KP1_0960); xanthine phosphoribosyltransferase: gpt (KP1_1096).
- Xanthosine 5'-phosphate <=> Xanthosine. Xanthosine 5'-phosphate + H2O <=> Xanthosine + Orthophosphate (R02719, EC 3.1.3.5). Catalysed by 5'-nucleotidase: nagD (KP1_1646); 5'/3'-nucleotidase: surE (KP1_4376); 5'-nucleotidase / UDP-sugar diphosphatase: ushA (KP1_1339).
- Xanthosine <=> Xanthine. Xanthosine + Orthophosphate <=> Xanthine + alpha-D-Ribose 1-phosphate (R02297, EC 2.4.2.1). Catalysed by purine-nucleoside phosphorylase: KP1_0801; purine/pyrimidine-nucleoside phosphorylase: KP1_1195.
- L-Asparagine <=> L-Aspartate. ATP + L-Aspartate + Ammonia <=> AMP + Diphosphate + L-Asparagine (R00483, EC 6.3.1.1). Catalysed by aspartate--ammonia ligase: asnA (KP1_0003).
- L-Asparagine <=> L-Aspartate. L-Asparagine + H2O <=> L-Aspartate + Ammonia (R00485, EC 3.5.1.1). Catalysed by L-asparaginase: ansA (KP1_2229); L-asparaginase / beta-aspartyl-peptidase: ybiK (KP1_1820).
- Sulfate <=> Adenylyl sulfate. ATP + Sulfate <=> Diphosphate + Adenylyl sulfate (R00529, EC 2.7.7.4). Catalysed by sulfate adenylyltransferase subunit 1: cysN (KP1_4383); sulfate adenylyltransferase subunit 2: cysD (KP1_4384).
- L-Asparagine <=> L-Aspartate. ATP + L-Aspartate + L-Glutamine + H2O <=> AMP + Diphosphate + L-Asparagine + L-Glutamate (R00578, EC 6.3.5.4). Catalysed by asparagine synthase (glutamine-hydrolysing): asnB (KP1_1645).
- N-Acetylornithine <=> L-Ornithine. N-Acetylornithine + H2O <=> Acetate + L-Ornithine (R00669, EC 3.5.1.16). Catalysed by acetylornithine deacetylase: argE (KP1_0109).
- (S)-Lactate <=> Pyruvate. (S)-Lactate + NAD+ <=> Pyruvate + NADH + H+ (R00703, EC 1.1.1.27). Catalysed by L-lactate dehydrogenase: KP1_2672.
- Ethanol <=> Acetaldehyde. Ethanol + NADP+ <=> Acetaldehyde + NADPH + H+ (R00746, EC 1.1.1.2). Catalysed by alcohol/geraniol dehydrogenase (NADP+): yjgB (KP1_0570); alcohol dehydrogenase (NADP+): KP1_5388.
- Ethanol <=> Acetaldehyde. Ethanol + NAD+ <=> Acetaldehyde + NADH + H+ (R00754, EC 1.1.1.1). Catalysed by alcohol dehydrogenase: KP1_0065; S-(hydroxymethyl)glutathione dehydrogenase / alcohol dehydrogenase: KP1_3020; alcohol dehydrogenase: eutG (KP1_4037); acetaldehyde dehydrogenase / alcohol dehydrogenase: adhE (KP1_3311); alcohol dehydrogenase, propanol-preferring: adhP (KP1_2916).
- 5-Phosphoribosylamine <=> 5-Phospho-alpha-D-ribose 1-diphosphate. 5-Phosphoribosylamine + Diphosphate + L-Glutamate <=> L-Glutamine + 5-Phospho-alpha-D-ribose 1-diphosphate + H2O (R01072, EC 2.4.2.14). Catalysed by amidophosphoribosyltransferase: purF (KP1_3950).
- L-Leucine <=> 4-Methyl-2-oxopentanoate. L-Leucine + 2-Oxoglutarate <=> 4-Methyl-2-oxopentanoate + L-Glutamate (R01090, EC 2.6.1.42). Catalysed by branched-chain amino acid aminotransferase: ilvE.
- Phenyllactate <=> Phenylpyruvate. Phenyllactate + NAD+ <=> Phenylpyruvate + NADH + H+ (R01370, EC 1.1.1.237). Catalysed by hydroxycarboxylate dehydrogenase B: KP1_3177.
- Phenyllactate <=> Phenylpyruvate. Phenyllactate + NADP+ <=> Phenylpyruvate + NADPH + H+ (R01371, EC 1.1.1.237). Catalysed by hydroxycarboxylate dehydrogenase B: KP1_3177.
- alpha-D-Glucose <=> beta-D-Glucose (R01602, EC 5.1.3.3). Catalysed by aldose 1-epimerase: galM (KP1_1714).
- beta-D-Glucose <=> beta-D-Glucose 6-phosphate. ATP + beta-D-Glucose <=> ADP + beta-D-Glucose 6-phosphate (R01600, EC 2.7.1.2). Catalysed by glucokinase: glk.
- Apo-[acyl-carrier protein] <=> Acyl-carrier protein. CoA + Apo-[acyl-carrier protein] <=> Adenosine 3',5'-bisphosphate + Acyl-carrier protein (R01625, EC 2.7.8.7). Catalysed by holo-[acyl-carrier protein] synthase: acpS (KP1_4142); enterobactin synthetase component D / holo-[acyl-carrier protein] synthase: entD.
- alpha-D-Glucose <=> alpha-D-Glucose 6-phosphate. ATP + alpha-D-Glucose <=> ADP + alpha-D-Glucose 6-phosphate (R01786, EC 2.7.1.2). Catalysed by glucokinase: glk.
- (S)-3-Hydroxybutanoyl-CoA <=> Acetoacetyl-CoA. (S)-3-Hydroxybutanoyl-CoA + NAD+ <=> Acetoacetyl-CoA + NADH + H+ (R01975, EC 1.1.1.35). Catalysed by 3-hydroxyacyl-CoA dehydrogenase / enoyl-CoA hydratase / 3-hydroxybutyryl-CoA epimerase: yfcX (KP1_3973); 3-hydroxyacyl-CoA dehydrogenase / enoyl-CoA hydratase / 3-hydroxybutyryl-CoA epimerase / enoyl-CoA isomerase: fadB (KP1_0203).
- N-Acetylornithine <=> N-Acetyl-L-glutamate 5-semialdehyde. N-Acetylornithine + 2-Oxoglutarate <=> N-Acetyl-L-glutamate 5-semialdehyde + L-Glutamate (R02283, EC 2.6.1.11). Catalysed by acetylornithine/N-succinyldiaminopimelate aminotransferase: argD (KP1_5073).
- Prunasin <=> Mandelonitrile. Prunasin + H2O <=> Mandelonitrile + D-Glucose (R02558, EC 3.2.1.21). Catalysed by beta-glucosidase: bglX, KP1_4218.
- (R,R)-Butane-2,3-diol <=> (R)-Acetoin. (R,R)-Butane-2,3-diol + NAD+ <=> (R)-Acetoin + NADH + H+ (R02946, EC 1.1.1.4). Catalysed by meso-butanediol dehydrogenase / (S,S)-butanediol dehydrogenase / diacetyl reductase: KP1_1537, KP1_3140.
- Prunasin <=> Amygdalin. Prunasin + D-Glucose <=> Amygdalin + H2O (R02985, EC 3.2.1.21). Catalysed by beta-glucosidase: bglX, KP1_4218.
- (S)-3-Hydroxybutanoyl-CoA <=> Crotonoyl-CoA. (S)-3-Hydroxybutanoyl-CoA <=> Crotonoyl-CoA + H2O (R03026, EC 4.2.1.17). Catalysed by enoyl-CoA hydratase: paaF (KP1_2477); 3-hydroxyacyl-CoA dehydrogenase / enoyl-CoA hydratase / 3-hydroxybutyryl-CoA epimerase: yfcX; 3-hydroxyacyl-CoA dehydrogenase / enoyl-CoA hydratase / 3-hydroxybutyryl-CoA epimerase / enoyl-CoA isomerase: fadB.
- (R)-3-(4-Hydroxyphenyl)lactate <=> 3-(4-Hydroxyphenyl)pyruvate. (R)-3-(4-Hydroxyphenyl)lactate + NAD+ <=> 3-(4-Hydroxyphenyl)pyruvate + NADH + H+ (R03337, EC 1.1.1.237). Catalysed by hydroxycarboxylate dehydrogenase B: KP1_3177.
- (R)-3-(4-Hydroxyphenyl)lactate <=> 3-(4-Hydroxyphenyl)pyruvate. (R)-3-(4-Hydroxyphenyl)lactate + NADP+ <=> 3-(4-Hydroxyphenyl)pyruvate + NADPH + H+ (R03339, EC 1.1.1.237). Catalysed by hydroxycarboxylate dehydrogenase B: KP1_3177.
- (S,S)-Butane-2,3-diol <=> (S)-Acetoin. (S,S)-Butane-2,3-diol + NAD+ <=> (S)-Acetoin + NADH + H+ (R03707, EC 1.1.1.76). Catalysed by meso-butanediol dehydrogenase / (S,S)-butanediol dehydrogenase / diacetyl reductase: KP1_1537, KP1_3140.
- 5-Phosphoribosylamine <=> 5'-Phosphoribosylglycinamide. ATP + 5-Phosphoribosylamine + Glycine <=> ADP + Orthophosphate + 5'-Phosphoribosylglycinamide (R04144, EC 6.3.4.13). Catalysed by phosphoribosylamine---glycine ligase: purD (KP1_0247).
- 5'-Phosphoribosylglycinamide <=> 5'-Phosphoribosyl-N-formylglycinamide. 10-Formyltetrahydrofolate + 5'-Phosphoribosylglycinamide <=> Tetrahydrofolate + 5'-Phosphoribosyl-N-formylglycinamide (R04325, EC 2.1.2.2). Catalysed by phosphoribosylglycinamide formyltransferase 1: purN (KP1_4077).
- 5'-Phosphoribosyl-N-formylglycinamide <=> 2-(Formamido)-N1-(5'-phosphoribosyl)acetamidine. ATP + 5'-Phosphoribosyl-N-formylglycinamide + L-Glutamine + H2O <=> ADP + Orthophosphate + 2-(Formamido)-N1-(5'-phosphoribosyl)acetamidine + L-Glutamate (R04463, EC 6.3.5.3). Catalysed by phosphoribosylformylglycinamidine synthase: purL (KP1_4136).
- 2-(Formamido)-N1-(5'-phosphoribosyl)acetamidine <=> Aminoimidazole ribotide. ATP + 2-(Formamido)-N1-(5'-phosphoribosyl)acetamidine <=> ADP + Orthophosphate + Aminoimidazole ribotide (R04208, EC 6.3.3.1). Catalysed by phosphoribosylformylglycinamidine cyclo-ligase: purM (KP1_4076).
- Aminoimidazole ribotide <=> 5-Carboxyamino-1-(5-phospho-D-ribosyl)imidazole. ATP + Aminoimidazole ribotide + HCO3- <=> ADP + Orthophosphate + 5-Carboxyamino-1-(5-phospho-D-ribosyl)imidazole (R07404, EC 6.3.4.18). Catalysed by 5-(carboxyamino)imidazole ribonucleotide synthase: purK (KP1_1379).
- 5-Carboxyamino-1-(5-phospho-D-ribosyl)imidazole <=> 1-(5-Phospho-D-ribosyl)-5-amino-4-imidazolecarboxylate (R07405, EC 5.4.99.18). Catalysed by 5-(carboxyamino)imidazole ribonucleotide mutase: purE (KP1_1380).
- 1-(5-Phospho-D-ribosyl)-5-amino-4-imidazolecarboxylate <=> 1-(5'-Phosphoribosyl)-5-amino-4-(N-succinocarboxamide)-imidazole. ATP + 1-(5-Phospho-D-ribosyl)-5-amino-4-imidazolecarboxylate + L-Aspartate <=> ADP + Orthophosphate + 1-(5'-Phosphoribosyl)-5-amino-4-(N-succinocarboxamide)-imidazole (R04591, EC 6.3.2.6). Catalysed by phosphoribosylaminoimidazole-succinocarboxamide synthase: purC (KP1_4061).
- 1-(5'-Phosphoribosyl)-5-amino-4-(N-succinocarboxamide)-imidazole <=> 1-(5'-Phosphoribosyl)-5-amino-4-imidazolecarboxamide. 1-(5'-Phosphoribosyl)-5-amino-4-(N-succinocarboxamide)-imidazole <=> Fumarate + 1-(5'-Phosphoribosyl)-5-amino-4-imidazolecarboxamide (R04559, EC 4.3.2.2). Catalysed by adenylosuccinate lyase: purB (KP1_2140).
- 1-(5'-Phosphoribosyl)-5-amino-4-imidazolecarboxamide <=> 1-(5'-Phosphoribosyl)-5-formamido-4-imidazolecarboxamide. 10-Formyltetrahydrofolate + 1-(5'-Phosphoribosyl)-5-amino-4-imidazolecarboxamide <=> Tetrahydrofolate + 1-(5'-Phosphoribosyl)-5-formamido-4-imidazolecarboxamide (R04560, EC 2.1.2.3). Catalysed by phosphoribosylaminoimidazolecarboxamide formyltransferase / IMP cyclohydrolase: purH.
- 5'-Phosphoribosylglycinamide <=> 5'-Phosphoribosyl-N-formylglycinamide. Formate + ATP + 5'-Phosphoribosylglycinamide <=> ADP + Orthophosphate + 5'-Phosphoribosyl-N-formylglycinamide (R06974, EC 6.3.1.21). Catalysed by phosphoribosylglycinamide formyltransferase 2: purT (KP1_3491).
- (2S,3S)-3-Hydroxy-2-methylbutanoyl-CoA <=> 2-Methylacetoacetyl-CoA. (2S,3S)-3-Hydroxy-2-methylbutanoyl-CoA + NAD+ <=> 2-Methylacetoacetyl-CoA + NADH + H+ (R04203, EC 1.1.1.35). Catalysed by 3-hydroxyacyl-CoA dehydrogenase / enoyl-CoA hydratase / 3-hydroxybutyryl-CoA epimerase: yfcX; 3-hydroxyacyl-CoA dehydrogenase / enoyl-CoA hydratase / 3-hydroxybutyryl-CoA epimerase / enoyl-CoA isomerase: fadB.
- (2S,3S)-3-Hydroxy-2-methylbutanoyl-CoA <=> 2-Methylbut-2-enoyl-CoA. (2S,3S)-3-Hydroxy-2-methylbutanoyl-CoA <=> 2-Methylbut-2-enoyl-CoA + H2O (R04204, EC 4.2.1.17). Catalysed by enoyl-CoA hydratase: paaF; 3-hydroxyacyl-CoA dehydrogenase / enoyl-CoA hydratase / 3-hydroxybutyryl-CoA epimerase: yfcX; 3-hydroxyacyl-CoA dehydrogenase / enoyl-CoA hydratase / 3-hydroxybutyryl-CoA epimerase / enoyl-CoA isomerase: fadB.
- 2-Octaprenyl-6-methoxy-1,4-benzoquinone <=> 2-Octaprenyl-3-methyl-6-methoxy-1,4-benzoquinone. 2-Octaprenyl-6-methoxy-1,4-benzoquinone + S-Adenosyl-L-methionine <=> 2-Octaprenyl-3-methyl-6-methoxy-1,4-benzoquinone + S-Adenosyl-L-homocysteine (R04990). Catalysed by demethylmenaquinone methyltransferase / 2-methoxy-6-polyprenyl-1,4-benzoquinol methylase: ubiE.
- 2-Octaprenyl-3-methyl-5-hydroxy-6-methoxy-1,4-benzoquinone <=> Ubiquinone-8. 2-Octaprenyl-3-methyl-5-hydroxy-6-methoxy-1,4-benzoquinone + S-Adenosyl-L-methionine <=> Ubiquinone-8 + S-Adenosyl-L-homocysteine (R05614, EC 2.1.1.64). Catalysed by 2-polyprenyl-6-hydroxyphenyl methylase / 3-demethylubiquinone-9 3-methyltransferase: ubiG.
- Ethanol <=> Acetaldehyde. Ethanol + Ubiquinone <=> Acetaldehyde + Ubiquinol (R09479, EC 1.1.5.5). Catalysed by alcohol dehydrogenase (quinone), cytochrome c subunit: KP1_3157.
- meso-2,3-Butanediol <=> (R)-Acetoin. meso-2,3-Butanediol + NAD+ <=> (R)-Acetoin + NADH + H+ (R10505, EC 1.1.1.-). Catalysed by meso-butanediol dehydrogenase / (S,S)-butanediol dehydrogenase / diacetyl reductase: KP1_1537, KP1_3140.
- Links Sinigrin and Sinigrin-6-phosphate. Sinigrin + Protein N(pi)-phospho-L-histidine <=> Sinigrin-6-phosphate + Protein histidine (R13791, EC 2.7.1.-). Catalysed by beta-glucoside PTS system EIICBA component: KP1_3804.
- UDP-glucose <=> D-Glucose 1-phosphate. UTP + D-Glucose 1-phosphate <=> Diphosphate + UDP-glucose (R00289, EC 2.7.7.9). Catalysed by UTP--glucose-1-phosphate uridylyltransferase: galU (KP1_3315), galF (KP1_3726).
- D-Fructose <=> D-Fructose 6-phosphate. ATP + D-Fructose <=> ADP + D-Fructose 6-phosphate (R00760, EC 2.7.1.4). Catalysed by fructokinase: yajF (KP1_1197), KP1_1434, KP1_4345.
- Sucrose <=> D-Fructose. Sucrose + H2O <=> D-Fructose + D-Glucose (R00801, EC 3.2.1.20, 3.2.1.26). Catalysed by alpha-glucosidase: malZ (KP1_1205), KP1_1811; beta-fructofuranosidase: KP1_1429, KP1_4536.
- UDP-glucose <=> alpha,alpha'-Trehalose 6-phosphate. UDP-glucose + alpha-D-Glucose 6-phosphate <=> UDP + alpha,alpha'-Trehalose 6-phosphate (R02737, EC 2.4.1.15). Catalysed by trehalose 6-phosphate synthase: otsA (KP1_3523).
- alpha,alpha'-Trehalose 6-phosphate <=> alpha,alpha-Trehalose. alpha,alpha'-Trehalose 6-phosphate + H2O <=> alpha,alpha-Trehalose + Orthophosphate (R02778, EC 3.1.3.12). Catalysed by trehalose 6-phosphate phosphatase: otsB (KP1_3524).
- Enzyme N6-(dihydrolipoyl)lysine + NAD+ <=> Enzyme N6-(lipoyl)lysine + NADH + H+ (R07618, EC 1.8.1.4). Catalysed by dihydrolipoyl dehydrogenase: lpdA, acoD.
- Sinigrin-6-phosphate + H2O <=> Allyl isothiocyanate + Sulfate + D-Glucose 6-phosphate (R13792, EC 3.2.1.86). Catalysed by 6-phospho-beta-glucosidase: KP1_1806, KP1_3803, KP1_4074, ascB (KP1_4318), KP1_4337, KP1_4523, bglA (KP1_4619).

Other genes on the map:
- glpE (KP1_5125): thiosulfate sulfurtransferase [K02439; EC 2.8.1.1]
- plsX (KP1_2079): fatty acid/phospholipid synthesis protein [K03621; EC 2.3.1.274]
- KP1_4871: hypothetical protein [K24843]

Modules complete in this genome:
- Valine/isoleucine biosynthesis, pyruvate => valine / 2-oxobutanoate => isoleucine (M00019)
- Cysteine biosynthesis, serine => cysteine (M00021)
- Shikimate pathway, phosphoenolpyruvate + erythrose-4P => chorismate (M00022)
- Tryptophan biosynthesis, chorismate => tryptophan (M00023)
- Phenylalanine biosynthesis, chorismate => phenylpyruvate => phenylalanine (M00024)
- Riboflavin biosynthesis, plants and bacteria, GTP => riboflavin/FMN/FAD (M00125)
- C10-C20 isoprenoid biosynthesis, bacteria (M00364)
- Histidine biosynthesis, PRPP => histidine (M00026)
- Glyoxylate cycle (M00012)
- Menaquinone biosynthesis, chorismate (+ polyprenyl-PP) => menaquinol (M00116)
- Ubiquinone biosynthesis, prokaryotes, chorismate (+ polyprenyl-PP) => ubiquinol (M00117)
- Pantothenate biosynthesis, valine/L-aspartate => pantothenate (M00119)
- Threonine biosynthesis, aspartate => homoserine => threonine (M00018)
- Heme biosynthesis, plants and bacteria, glutamate => heme (M00121)
- C5 isoprenoid biosynthesis, non-mevalonate pathway (M00096)
- Leucine biosynthesis, 2-oxoisovalerate => 2-oxoisocaproate (M00432)
- Siroheme biosynthesis, glutamyl-tRNA => siroheme (M00846)
- Aerobactin biosynthesis, lysine => aerobactin (M00918)
- Ubiquinone biosynthesis, O2-independent, prokaryotes, chorismate (+ polyprenyl-PP) => ubiquinol (M00989)
